Model Exported from COBRA Toolbox (Robaina/cgem_galapagos): Ubiquinone and other terpenoid-quinone biosynthesis
Organism: Prochlorococcus marinus subsp. pastoris str. CCMP1986
9 reactions and 8 genes.

reaction | equation | compartment | EC | gene rule | PMID
chorismate hydroxymutase | Chorismate -> Isochorismate | cytoplasm | - | COBRAProtein237 and COBRAProtein67 and COBRAProtein69 | -
2-succinyl-5-enolpyruvyl-6-hydroxy-3-cyclohexene-1-carboxylate synthase | 2-Oxoglutarate + Isochorismate -> CO2 + 2-Succinyl-5-enolpyruvyl-6-hydroxy-3-cyclohexene-1-carboxylate | cytoplasm | - | COBRAProtein237 | -
2-succinyl-6-hydroxy-2,4-cyclohexadiene-1-carboxylate synthase | 2-Succinyl-5-enolpyruvyl-6-hydroxy-3-cyclohexene-1-carboxylate -> Pyruvate + (1R 6R)-6-Hydroxy-2-succinylcyclohexa-2 4-diene-1-carboxylate | cytoplasm | - | COBRAProtein237 and COBRAProtein69 | -
(1R,6R)-6-hydroxy-2-succinylcyclohexa-2,4-diene-1-carboxylate hydrolyase | (1R 6R)-6-Hydroxy-2-succinylcyclohexa-2 4-diene-1-carboxylate -> H2O + 2-Succinylbenzoate | cytoplasm | - | COBRAProtein237 and COBRAProtein67 and COBRAProtein69 | -
O-Succinylbenzoate:CoA ligase | ATP + CoA + 2-Succinylbenzoate -> Diphosphate + AMP + 2-Succinylbenzoyl-CoA | cytoplasm | - | COBRAProtein66 | -
4-(2-carboxyphenyl)-4-oxobutanoyl-CoA dehydratase | 2-Succinylbenzoyl-CoA -> H2O + 1_4-Dihydroxy-2-naphthoyl-CoA | cytoplasm | - | COBRAProtein238 | -
1,4-dihydroxy-2-naphthoyl-CoA hydrolase | H2O + 1_4-Dihydroxy-2-naphthoyl-CoA -> CoA + 1_4-Dihydroxy-2-naphthoate | cytoplasm | - | COBRAProtein65 | -
all-trans-polyprenyl diphosphate:1,4-dihydroxy-2-naphthoate polyprenyltransferase | 1_4-Dihydroxy-2-naphthoate + all-trans-Octaprenyl diphosphate -> CO2 + Diphosphate + 2-Demethylmenaquinone | cytoplasm | - | COBRAProtein68 | -
S-adenosyl-L-methione:demethylmenaquinone methyltransferase | S-Adenosyl-L-methionine + 2-Demethylmenaquinone <-> S-Adenosyl-L-homocysteine + Menaquinone | cytoplasm | - | COBRAProtein166 | -